One subsystem of comModel (ruirnunes/MicrobialCommunity), a genome-scale metabolic model of an organism or community that the file does not name: 19 reactions and 19 genes.
The model file names no subsystems; reactions are grouped by the subsystem or pathway that their identifiers have in BiGG, VMH, KEGG or MetaCyc, so a group may be only a fragment of its pathway.

reaction | equation | compartment | EC | gene rule | PMID
L-Aspartate 4-semialdehyde + Pyruvate => (2S,4S)-4-Hydroxy-2,3,4,5-tetrahydrodipicolinate + H2O | C00441_L-Aspartate 4-semialdehyde + C00022_Pyruvate -> C20258_(2S,4S)-4-Hydroxy-2,3,4,5-tetrahydrodipicolinate + C00001 | cytoplasmic | - | Atc_2202_acaldus | -
2,3,4,5-Tetrahydrodipicolinate + L-Glutamate + H2O <=> LL-2,6-Diaminoheptanedioate + 2-Oxoglutarate | C03972_2,3,4,5-Tetrahydrodipicolinate + C00001 + C00025_L-Glutamate <-> C00666_LL-2,6-Diaminoheptanedioate + C00026_2-Oxoglutarate | cytoplasmic | - | Atc_1335_acaldus | -
LL-2,6-Diaminoheptanedioate <=> meso-2,6-Diaminoheptanedioate | C00666_LL-2,6-Diaminoheptanedioate <-> C00680_meso-2,6-Diaminoheptanedioate | cytoplasmic | - | Atc_0482_acaldus | -
ATP + UDP-N-acetylmuramoyl-L-alanyl-D-glutamate + meso-2,6-Diaminoheptanedioate => ADP + Orthophosphate + UDP-N-acetylmuramoyl-L-alanyl-gamma-D-glutamyl-meso-2,6-diaminopimelate | C00692_UDP-N-acetylmuramoyl-L-alanyl-D-glutamate + C00002_ATP + C00680_meso-2,6-Diaminoheptanedioate -> C00008_ADP + C04877_UDP-N-acetylmuramoyl-L-alanyl-gamma-D-glutamyl-meso-2,6-diaminopimelate + C00009_Orthophosphate | cytoplasmic | - | Atc_2655_acaldus | -
ATP + UDP-N-acetylmuramoyl-L-alanyl-gamma-D-glutamyl-meso-2,6-diaminopimelate + D-Alanyl-D-alanine => ADP + Orthophosphate + UDP-N-acetylmuramoyl-L-alanyl-D-glutamyl-6-carboxy-L-lysyl-D-alanyl-D-alanine | C04877_UDP-N-acetylmuramoyl-L-alanyl-gamma-D-glutamyl-meso-2,6-diaminopimelate + C00002_ATP + C00993_D-Alanyl-D-alanine -> C00008_ADP + C04882_UDP-N-acetylmuramoyl-L-alanyl-D-glutamyl-6-carboxy-L-lysyl-D-alanyl-D-alanine + C00009_Orthophosphate | cytoplasmic | - | Atc_2656_acaldus | -
meso-2,6-Diaminoheptanedioate => L-Lysine + CO2 | C00680_meso-2,6-Diaminoheptanedioate -> C00047_L-Lysine + C00011 | cytoplasmic | - | Atc_2704_acaldus | -
(2S,4S)-4-Hydroxy-2,3,4,5-tetrahydrodipicolinate + NADPH + H+ => 2,3,4,5-Tetrahydrodipicolinate + NADP+ + H2O | C20258_(2S,4S)-4-Hydroxy-2,3,4,5-tetrahydrodipicolinate + C00005_NADPH + C00080_H+ -> C00006_NADP+ + C03972_2,3,4,5-Tetrahydrodipicolinate + C00001 | cytoplasmic | - | Atc_2503_acaldus | -
NADH + H+ + (2S,4S)-4-Hydroxy-2,3,4,5-tetrahydrodipicolinate => 2,3,4,5-Tetrahydrodipicolinate + H2O + NAD+ | C20258_(2S,4S)-4-Hydroxy-2,3,4,5-tetrahydrodipicolinate + C00004_NADH + C00080_H+ -> C03972_2,3,4,5-Tetrahydrodipicolinate + C00003_NAD+ + C00001 | cytoplasmic | - | Atc_2503_acaldus | -
L-Aspartate 4-semialdehyde + Pyruvate => (2S,4S)-4-Hydroxy-2,3,4,5-tetrahydrodipicolinate + H2O | C00441_L-Aspartate 4-semialdehyde + C00022_Pyruvate -> C20258_(2S,4S)-4-Hydroxy-2,3,4,5-tetrahydrodipicolinate + C00001 | cytoplasmic | - | Afer_0646_aferrooxidans | -
N-Succinyl-LL-2,6-diaminoheptanedioate + H2O => Succinate + LL-2,6-Diaminoheptanedioate | C04421_N-Succinyl-LL-2,6-diaminoheptanedioate + C00001 -> C00042_Succinate + C00666_LL-2,6-Diaminoheptanedioate | cytoplasmic | - | Afer_0661_aferrooxidans | -
LL-2,6-Diaminoheptanedioate <=> meso-2,6-Diaminoheptanedioate | C00666_LL-2,6-Diaminoheptanedioate <-> C00680_meso-2,6-Diaminoheptanedioate | cytoplasmic | - | Afer_0657_aferrooxidans | -
ATP + UDP-N-acetylmuramoyl-L-alanyl-D-glutamate + meso-2,6-Diaminoheptanedioate => ADP + Orthophosphate + UDP-N-acetylmuramoyl-L-alanyl-gamma-D-glutamyl-meso-2,6-diaminopimelate | C00692_UDP-N-acetylmuramoyl-L-alanyl-D-glutamate + C00002_ATP + C00680_meso-2,6-Diaminoheptanedioate -> C00008_ADP + C04877_UDP-N-acetylmuramoyl-L-alanyl-gamma-D-glutamyl-meso-2,6-diaminopimelate + C00009_Orthophosphate | cytoplasmic | - | Afer_1249_aferrooxidans or Afer_1816_aferrooxidans | -
ATP + UDP-N-acetylmuramoyl-L-alanyl-gamma-D-glutamyl-meso-2,6-diaminopimelate + D-Alanyl-D-alanine => ADP + Orthophosphate + UDP-N-acetylmuramoyl-L-alanyl-D-glutamyl-6-carboxy-L-lysyl-D-alanyl-D-alanine | C04877_UDP-N-acetylmuramoyl-L-alanyl-gamma-D-glutamyl-meso-2,6-diaminopimelate + C00002_ATP + C00993_D-Alanyl-D-alanine -> C00008_ADP + C04882_UDP-N-acetylmuramoyl-L-alanyl-D-glutamyl-6-carboxy-L-lysyl-D-alanyl-D-alanine + C00009_Orthophosphate | cytoplasmic | - | Afer_0598_aferrooxidans | -
meso-2,6-Diaminoheptanedioate => L-Lysine + CO2 | C00680_meso-2,6-Diaminoheptanedioate -> C00047_L-Lysine + C00011 | cytoplasmic | - | Afer_1814_aferrooxidans | -
LL-2,6-Diaminoheptanedioate + 2-Oxoglutarate <=> 2,3,4,5-Tetrahydrodipicolinate + L-Glutamate + H2O | C00666_LL-2,6-Diaminoheptanedioate + C00026_2-Oxoglutarate <-> C03972_2,3,4,5-Tetrahydrodipicolinate + C00025_L-Glutamate + C00001 | cytoplasmic | - | Afer_0939_aferrooxidans or Afer_0659_aferrooxidans | -
Succinyl-CoA + 2,3,4,5-Tetrahydrodipicolinate + H2O => CoA + N-Succinyl-2-L-amino-6-oxoheptanedioate | C00091_Succinyl-CoA + C03972_2,3,4,5-Tetrahydrodipicolinate + C00001 -> C00010_CoA + C04462_N-Succinyl-2-L-amino-6-oxoheptanedioate | cytoplasmic | - | Afer_0660_aferrooxidans | -
N-Succinyl-2-L-amino-6-oxoheptanedioate + L-Glutamate => N-Succinyl-LL-2,6-diaminoheptanedioate + 2-Oxoglutarate | C00025_L-Glutamate + C04462_N-Succinyl-2-L-amino-6-oxoheptanedioate -> C04421_N-Succinyl-LL-2,6-diaminoheptanedioate + C00026_2-Oxoglutarate | cytoplasmic | - | Afer_1935_aferrooxidans | -
(2S,4S)-4-Hydroxy-2,3,4,5-tetrahydrodipicolinate + NADPH + H+ => 2,3,4,5-Tetrahydrodipicolinate + NADP+ + H2O | C20258_(2S,4S)-4-Hydroxy-2,3,4,5-tetrahydrodipicolinate + C00005_NADPH + C00080_H+ -> C00006_NADP+ + C03972_2,3,4,5-Tetrahydrodipicolinate + C00001 | cytoplasmic | - | Afer_0645_aferrooxidans | -
(2S,4S)-4-Hydroxy-2,3,4,5-tetrahydrodipicolinate + NADH + H+ => 2,3,4,5-Tetrahydrodipicolinate + NAD+ + H2O | C20258_(2S,4S)-4-Hydroxy-2,3,4,5-tetrahydrodipicolinate + C00004_NADH + C00080_H+ -> C03972_2,3,4,5-Tetrahydrodipicolinate + C00003_NAD+ + C00001 | cytoplasmic | - | Afer_0645_aferrooxidans | -

Subsystem: Lysine biosynthesis